Model Exported from COBRA Toolbox (emilpaulitz/PCM): MetaCyc:flavin biosynthesis I (bacteria and plants)
Organism: an organism or community that the file does not name
5 reactions and 1 gene.

1. GTP 7,8-8,9-dihydrolase (diphosphate-forming), EC 3.5.4.25
   4 H2O, water + Guanosine triphosphate <=> 2 Orthophosphate + Formate + H+, proton + 2,5-Diamino-6-(5-phospho-D-ribosylamino)pyrimidin-4(3H)-one  (chloroplast)

2. 5-amino-6-(5-phospho-D-ribitylamino)uracil phosphohydrolase, EC 3.1.3.104
   H2O, water + 5-Amino-6-(5'-phospho-D-ribitylamino)uracil <=> Orthophosphate + 2 H+, proton + 5-Amino-6-(1-D-ribitylamino)uracil  (chloroplast)
   Genes: LOC120073000

3. diaminohydroxyphosphoribosylaminopyrimidine deaminase; 3.5.4.26
   H2O, water + H+, proton + 2,5-Diamino-6-(5-phospho-D-ribosylamino)pyrimidin-4(3H)-one => Ammonia + 5-Amino-6-(5'-phosphoribosylamino)uracil  (chloroplast)

4. aminodioxyphosphoribosylaminopyrimidine reductase; 1.1.1.193
   NADPH + H+, proton + 5-Amino-6-(5'-phosphoribosylamino)uracil => NADP+ + 5-Amino-6-(5'-phospho-D-ribitylamino)uracil  (chloroplast)

5. riboflavin synthase; 2.5.1.9
   2 6,7-Dimethyl-8-(D-ribityl)lumazine => 5-Amino-6-(1-D-ribitylamino)uracil + Riboflavin  (chloroplast)